ATP-driven transport in an organism or community that the file does not name
Subsystem of lane122s000607_bin.3.o (franciscozorrilla/soil_auxo), a genome-scale metabolic model of an organism or community that the file does not name. It holds 3 reactions and 5 genes.
The model file names no subsystems; reactions are grouped by the subsystem or pathway that their identifiers have in BiGG, VMH, KEGG or MetaCyc, so a group may be only a fragment of its pathway.

- L-Arginine [extracellular space] + ATP [cytosol] + H2O [cytosol] → ADP [cytosol] + L-Arginine [cytosol] + H+ [cytosol] + Phosphate [cytosol]. L-arginine transport via ABC system (EC 3.6.3.21), encoded by k141_263795_flag_1_multi_2_0000_len_3680_3. Rhea 29879, 29880; MetaNetX MNXR95952.
- ATP [cytosol] + H2O [cytosol] + D-Tagaturonate [extracellular space] → ADP [cytosol] + 2 H+ [cytosol] + Phosphate [cytosol] + D-Tagaturonate [cytosol]. TAGabc, no gene assigned.
- ATP [cytosol] + H2O [cytosol] + L-Threonine [extracellular space] → ADP [cytosol] + H+ [cytosol] + Phosphate [cytosol] + L-Threonine [cytosol]. L-threonine transport via ABC system, encoded by k141_101638_flag_1_multi_2_0000_len_3742_2 and k141_101638_flag_1_multi_2_0000_len_3742_3 and k141_346078_flag_1_multi_2_0000_len_8508_3 and k141_733372_flag_1_multi_4_0000_len_2979_1. MetaNetX MNXR104849.